Path2Models BMID000000142724: Tryptophan metabolism
Organism: Riemerella anatipestifer (strain ATCC 11845 / DSM 15868 / JCM 9532 / NCTC 11014)
6 reactions and 9 genes.
The model assigns no subsystems; reactions are grouped by the KEGG pathway of their KEGG reaction, so a group may be only a fragment of its pathway. Arrows are two-way because the pipeline did not curate directions.

- CoA + acetoacetyl-CoA(4-) <-> 2 acetyl-CoA(4-) in the intracellular. Acetyl-CoA:acetyl-CoA C-acetyltransferase (EC 2.3.1.16, 2.3.1.9), encoded by RA0C_0930.
- 2 H(+) + 2 hydrogen peroxide + 2 superoxide + Cinnavalininate <-> 2 3-hydroxyanthranilate + 4 dioxygen in the intracellular. R02670 (EC 1.11.1.21, 1.11.1.6), encoded by RA0C_0243 or RA0C_1704 or RA0C_1659.
- H2O + crotonoyl-CoA(4-) <-> (S)-3-hydroxybutanoyl-CoA(4-) in the intracellular. (S)-3-Hydroxybutanoyl-CoA hydro-lyase (EC 4.2.1.-, 4.2.1.116, 4.2.1.17, 4.2.1.55), encoded by RA0C_1702.
- H(+) + NADH(2-) + acetoacetyl-CoA(4-) <-> (S)-3-hydroxybutanoyl-CoA(4-) + NAD(+) in the intracellular. (S)-3-Hydroxybutanoyl-CoA:NAD+ oxidoreductase (EC 1.1.1.157, 1.1.1.211, 1.1.1.35), encoded by RA0C_0266 or RA0C_0454.
- CoA + 2-oxoadipate(2-) + NAD(+) <-> NADH(2-) + CO(2) + glutaryl-CoA(5-) in the intracellular. 2-oxoadipate dehydrogenase complex (EC 1.2.1.52, 1.2.4.2, 1.8.1.4, 2.3.1.61), encoded by RA0C_0630.
- CO(2) + crotonoyl-CoA(4-) + a reduced electron-transfer flavoprotein <-> Electron-transferring flavoprotein + glutaryl-CoA(5-) in the intracellular. Glutaryl-CoA:(acceptor) 2,3-oxidoreductase (decarboxylating) (EC 1.3.8.6, 1.3.99.7), encoded by RA0C_0537.